1196167.3 (emmamglass/PATHGENN): Metabolism of xenobiotics by cytochrome P450
Organism: Listeria monocytogenes serotype 1/2a str. 10-4754
21 reactions and 4 genes.
The model file names no subsystems; reactions are grouped by the subsystem or pathway that their identifiers have in BiGG, VMH, KEGG or MetaCyc, so a group may be only a fragment of its pathway.
Gene identifiers with a prefix, such as btw:BF38_4662, appear to be sequence matches in KEGG and can belong to other species.

- Chloral hydrate + NADH + H+ ⇌ Trichloroethanol + H2O + NAD in the cytosol. Trichloroethanol:NAD+ oxidoreductase (EC 1.1.1.1), encoded by btw:BF38_4662 or reh:H16_B1699.
- 1,2-Dihydronaphthalene-1,2-diol + NADP → 1,2-Naphthalenediol + NADPH + H+ in the cytosol. 1,2-Dihydronaphthalene-1,2-diol dehydrogenase (EC 1.3.1.20), encoded by ppeo:ABE82_04575.
- 2,3-Epoxyaflatoxin B1 + GSH ⇌ Aflatoxin B1exo-8,9-epoxide-GSH in the cytosol. glutathione-S-transferase (EC 2.5.1.18), encoded by sar:SAR0971.
- 2,2-Dichlorooxirane + GSH ⇌ 2-(S-Glutathionyl)acetyl chloride + H+ + Cl- in the cytosol. 1,1-Dichloroethylene-Epoxide:Glutathione S-(Chloroepoxyethyl)Transferase [2-(S-Glutathionyl)Acetyl-Chloride-Forming] (EC 2.5.1.18), encoded by sar:SAR0971.
- TCE + GSH ⇌ DCVG + H+ + Cl- in the cytosol. Trichloroethene:Glutathione S-(1,2-Dichlorovinyl)Transferase (EC 2.5.1.18), encoded by sar:SAR0971.
- GSH + 2-(S-Glutathionyl)acetyl chloride ⇌ 2-(S-Glutathionyl)acetyl glutathione + H+ + Cl- in the cytosol. 2-(S-Glutathionyl)Acetyl-Chloride:Glutathione 2-(S-Glutathionyl)Acetyltransferase (EC 2.5.1.18), encoded by sar:SAR0971.
- Chloroacetyl chloride + GSH ⇌ S-(2-Chloroacetyl)glutathione + H+ + Cl- in the cytosol. Chloroacetyl-Chloride:Glutathione S-Chloroacetyltransferase (EC 2.5.1.18), encoded by sar:SAR0971.
- 1-Nitronaphthalene-5,6-oxide + GSH ⇌ 1-Nitro-5-hydroxy-6-glutathionyl-5,6-dihydronaphthalene in the cytosol. 1-Nitro-5-Hydroxy-6-Glutathionyl-5,6-Dihydronaphthalene Glutathione-Lyase (Epoxide-Forming) (EC 2.5.1.18), encoded by sar:SAR0971.
- 1-Nitronaphthalene-7,8-oxide + GSH ⇌ 1-Nitro-7-hydroxy-8-glutathionyl-7,8-dihydronaphthalene in the cytosol. 1-Nitro-7-Hydroxy-8-Glutathionyl-7,8-Dihydronaphthalene Glutathione-Lyase (Epoxide-Forming) (EC 2.5.1.18), encoded by sar:SAR0971.
- Bromobenzene-2,3-oxide + GSH ⇌ 2,3-Dihydro-2-S-glutathionyl-3-hydroxy bromobenzene in the cytosol. 2,3-Dihydro-2-S-Glutathionyl-3-Hydroxy Bromobenzene Glutathione-Lyase (Epoxide-Forming) (EC 2.5.1.18), encoded by sar:SAR0971.
- Benzo[a]pyrene-cis-7,8-dihydrodiol + GSH ⇌ 7,8-Dihydro-7-hydroxy-8-S-glutathionyl-benzo[a]pyrene + H2O in the cytosol. 7,8-dihydro-7-hydroxy-8-S-glutathionyl-benzo[a]pyrene hydrolase (EC 2.5.1.18), encoded by sar:SAR0971.
- (1S,2R)-Naphthalene epoxide + GSH ⇌ (1S)-Hydroxy-(2S)-glutathionyl-1,2-dihydronaphthalene in the cytosol. (1S)-Hydroxy-(2S)-Glutathionyl-1,2-Dihydronaphthalene Glutathione-Lyase (Epoxide-Forming) (EC 2.5.1.18), encoded by sar:SAR0971.
- 2,2-Dichloroacetaldehyde + GSH ⇌ S-(2,2-Dichloro-1-hydroxy)ethyl glutathione in the cytosol. S-(2,2-Dichloro-1-Hydroxy)Ethyl-Glutathione 2,2-Dichloroacetaldehyde-Lyase (Glutathione-Forming) (EC 2.5.1.18), encoded by sar:SAR0971.
- Benzo[a]pyrene-4,5-oxide + GSH ⇌ 4,5-Dihydro-4-hydroxy-5-S-glutathionyl-benzo[a]pyrene in the cytosol. 4,5-Dihydro-4-Hydroxy-5-S-Glutathionyl-Benzo[A]Pyrene Glutathione-Lyase (Epoxide-Forming) (EC 2.5.1.18), encoded by sar:SAR0971.
- 2-Bromoacetaldehyde + GSH ⇌ HBr + S-(Formylmethyl)glutathione + H+ in the cytosol. 2-Bromoacetaldehyde:Glutathione S-(Formylmethyl)Transferase (EC 2.5.1.18), encoded by sar:SAR0971.
- 1,2-Dibromoethane + GSH ⇌ Glutathione episulfonium ion + H+ + 2 HBr in the cytosol. 1,2-Dibromoethane:Glutathione Ethylenetransferase (EC 2.5.1.18), encoded by sar:SAR0971.
- GSH + (1S,2R)-Naphthalene epoxide ⇌ (1R)-Glutathionyl-(2R)-hydroxy-1,2-dihydronaphthalene in the cytosol. (1R)-Glutathionyl-(2R)-Hydroxy-1,2-Dihydronaphthalene Glutathione-Lyase (Epoxide-Forming) (EC 2.5.1.18), encoded by sar:SAR0971.
- Bromobenzene-3,4-oxide + GSH ⇌ 3,4-Dihydro-3-hydroxy-4-S-glutathionyl bromobenzene in the cytosol. 3,4-Dihydro-3-Hydroxy-4-S-Glutathionyl Bromobenzene Glutathione-Lyase (Epoxide-Forming) (EC 2.5.1.18), encoded by sar:SAR0971.
- GSH + 1-Nitronaphthalene-5,6-oxide ⇌ 1-Nitro-5-glutathionyl-6-hydroxy-5,6-dihydronaphthalene in the cytosol. 1-Nitro-5-Glutathionyl-6-Hydroxy-5,6-Dihydronaphthalene Glutathione-Lyase (Epoxide-Forming) (EC 2.5.1.18), encoded by sar:SAR0971.
- (1R,2S)-Naphthalene epoxide + GSH ⇌ (1R)-Hydroxy-(2R)-glutathionyl-1,2-dihydronaphthalene in the cytosol. (1R)-Hydroxy-(2R)-Glutathionyl-1,2-Dihydronaphthalene Glutathione-Lyase (Epoxide-Forming) (EC 2.5.1.18), encoded by sar:SAR0971.
- GSH + 1-Nitronaphthalene-7,8-oxide ⇌ 1-Nitro-7-glutathionyl-8-hydroxy-7,8-dihydronaphthalene in the cytosol. 1-Nitro-7-Glutathionyl-8-Hydroxy-7,8-Dihydronaphthalene Glutathione-Lyase (Epoxide-Forming) (EC 2.5.1.18), encoded by sar:SAR0971.

Genes: btw:BF38_4662, reh:H16_B1699, ppeo:ABE82_04575, sar:SAR0971